Alternate Carbon Metabolism in Escherichia coli str. K-12 substr. MG1655
Subsystem of Model Exported from COBRA Toolbox (cnapy-org/CNApy-projects), a genome-scale metabolic model of Escherichia coli str. K-12 substr. MG1655. It holds 7 reactions and 12 genes.
The model file names no subsystems; reactions are grouped by the subsystem or pathway that their identifiers have in BiGG, VMH, KEGG or MetaCyc, so a group may be only a fragment of its pathway.

- D-Ribulose 5-phosphate <=> D-Arabinose 5-phosphate in the cytoplasm. Arabinose-5-phosphate isomerase (EC 5.3.1.13), encoded by kdsD or gutQ.
- Glycerol + NAD+ => Dihydroxyacetone + H+ + NADH in the cytoplasm. Glycerol dehydrogenase (EC 1.1.1.6), encoded by gldA.
- 2-Demethylmenaquinone 8 + Glycolate => 2-Demethylmenaquinol 8 + Glyoxylate in the cytoplasm. Glycolate oxidase, encoded by glcD and glcF and glcE.
- ATP + Glycerol => ADP + Glycerol 3-phosphate + H+ in the cytoplasm. Glycerol kinase (EC 2.7.1.30), encoded by glpK.
- Glycerol 3-phosphate + NADP+ <=> Dihydroxyacetone phosphate + H+ + NADPH in the cytoplasm. Glycerol-3-phosphate dehydrogenase (NADP) (EC 1.1.1.94), encoded by gpsA.
- Alpha-D-Ribose 1-phosphate <=> Alpha-D-Ribose 5-phosphate in the cytoplasm. Phosphopentomutase (EC 5.4.2.7, 5.4.2.2), encoded by yhfW or deoB.
- 2-Hydroxy-3-oxopropanoate + H+ + NADH <=> (R)-Glycerate + NAD+ in the cytoplasm. Tartronate semialdehyde reductase (EC 1.1.1.60), encoded by glxR or garR.